One subsystem of Model Exported from COBRA Toolbox (emilpaulitz/PCM), a genome-scale metabolic model of an organism or community that the file does not name: 27 reactions and 9 genes.

1. dihydrogeranylgeranyl-diphosphate:NADP+ oxidoreductase
   NADPH + 4 H+, proton + Geranylgeranyl_diphosphate -> NADP+ + Dihydrogeranylgeranyl diphosphate  (chloroplast)
   Genes: ATAre_6_1G12510
   Note: Imported from aragem model, gpr from Uniprot

2. tetrahydrogeranylgeranyl-diphosphate:NADP+ oxidoreductase
   NADPH + H+, proton + Dihydrogeranylgeranyl diphosphate -> NADP+ + Tetrahydrogeranylgeranyl diphosphate  (chloroplast)
   Genes: ATAre_6_1G12510
   Note: Imported from aragem model, gpr from Uniprot

3. phytyl-diphosphate:NADP+ oxidoreductase
   NADPH + Tetrahydrogeranylgeranyl diphosphate -> NADP+ + 2 H+, proton + [PR010401] Phytyl_diphosphate  (chloroplast)
   Genes: ATAre_6_1G12510
   Note: Imported from aragem model, gpr from Uniprot

4. dihydrogeranylgeranyl-diphosphate:NADP+ oxidoreductase
   NADPH + 4 H+, proton + Geranylgeranyl_diphosphate -> NADP+ + Dihydrogeranylgeranyl diphosphate  (chloroplast)
   Genes: ATAre_6_1G24410
   Note: Imported from aragem model, gpr from Uniprot

5. tetrahydrogeranylgeranyl-diphosphate:NADP+ oxidoreductase
   NADPH + H+, proton + Dihydrogeranylgeranyl diphosphate -> NADP+ + Tetrahydrogeranylgeranyl diphosphate  (chloroplast)
   Genes: ATAre_6_1G24410
   Note: Imported from aragem model, gpr from Uniprot

6. phytyl-diphosphate:NADP+ oxidoreductase
   NADPH + Tetrahydrogeranylgeranyl diphosphate -> NADP+ + 2 H+, proton + [PR010401] Phytyl_diphosphate  (chloroplast)
   Genes: ATAre_6_1G24410
   Note: Imported from aragem model, gpr from Uniprot

7. dihydrogeranylgeranyl-diphosphate:NADP+ oxidoreductase
   NADPH + 4 H+, proton + Geranylgeranyl_diphosphate -> NADP+ + Dihydrogeranylgeranyl diphosphate  (chloroplast)
   Genes: ATAre_6_1G31840
   Note: Imported from aragem model, gpr from Uniprot

8. tetrahydrogeranylgeranyl-diphosphate:NADP+ oxidoreductase
   NADPH + H+, proton + Dihydrogeranylgeranyl diphosphate -> NADP+ + Tetrahydrogeranylgeranyl diphosphate  (chloroplast)
   Genes: ATAre_6_1G31840
   Note: Imported from aragem model, gpr from Uniprot

9. phytyl-diphosphate:NADP+ oxidoreductase
   NADPH + Tetrahydrogeranylgeranyl diphosphate -> NADP+ + 2 H+, proton + [PR010401] Phytyl_diphosphate  (chloroplast)
   Genes: ATAre_6_1G31840
   Note: Imported from aragem model, gpr from Uniprot

10. dihydrogeranylgeranyl-diphosphate:NADP+ oxidoreductase
   NADPH + 4 H+, proton + Geranylgeranyl_diphosphate -> NADP+ + Dihydrogeranylgeranyl diphosphate  (chloroplast)
   Genes: ATAre_6_1G66170
   Note: Imported from aragem model, gpr from Uniprot

11. tetrahydrogeranylgeranyl-diphosphate:NADP+ oxidoreductase
   NADPH + H+, proton + Dihydrogeranylgeranyl diphosphate -> NADP+ + Tetrahydrogeranylgeranyl diphosphate  (chloroplast)
   Genes: ATAre_6_1G66170
   Note: Imported from aragem model, gpr from Uniprot

12. phytyl-diphosphate:NADP+ oxidoreductase
   NADPH + Tetrahydrogeranylgeranyl diphosphate -> NADP+ + 2 H+, proton + [PR010401] Phytyl_diphosphate  (chloroplast)
   Genes: ATAre_6_1G66170
   Note: Imported from aragem model, gpr from Uniprot

13. dihydrogeranylgeranyl-diphosphate:NADP+ oxidoreductase
   NADPH + 4 H+, proton + Geranylgeranyl_diphosphate -> NADP+ + Dihydrogeranylgeranyl diphosphate  (chloroplast)
   Genes: ATAre_6_2G13770
   Note: Imported from aragem model, gpr from Uniprot

14. tetrahydrogeranylgeranyl-diphosphate:NADP+ oxidoreductase
   NADPH + H+, proton + Dihydrogeranylgeranyl diphosphate -> NADP+ + Tetrahydrogeranylgeranyl diphosphate  (chloroplast)
   Genes: ATAre_6_2G13770
   Note: Imported from aragem model, gpr from Uniprot

15. phytyl-diphosphate:NADP+ oxidoreductase
   NADPH + Tetrahydrogeranylgeranyl diphosphate -> NADP+ + 2 H+, proton + [PR010401] Phytyl_diphosphate  (chloroplast)
   Genes: ATAre_6_2G13770
   Note: Imported from aragem model, gpr from Uniprot

16. dihydrogeranylgeranyl-diphosphate:NADP+ oxidoreductase
   NADPH + 4 H+, proton + Geranylgeranyl_diphosphate -> NADP+ + Dihydrogeranylgeranyl diphosphate  (chloroplast)
   Genes: ATAre_6_3G26910
   Note: Imported from aragem model, gpr from Uniprot

17. tetrahydrogeranylgeranyl-diphosphate:NADP+ oxidoreductase
   NADPH + H+, proton + Dihydrogeranylgeranyl diphosphate -> NADP+ + Tetrahydrogeranylgeranyl diphosphate  (chloroplast)
   Genes: ATAre_6_3G26910
   Note: Imported from aragem model, gpr from Uniprot

18. phytyl-diphosphate:NADP+ oxidoreductase
   NADPH + Tetrahydrogeranylgeranyl diphosphate -> NADP+ + 2 H+, proton + [PR010401] Phytyl_diphosphate  (chloroplast)
   Genes: ATAre_6_3G26910
   Note: Imported from aragem model, gpr from Uniprot

19. dihydrogeranylgeranyl-diphosphate:NADP+ oxidoreductase
   NADPH + 4 H+, proton + Geranylgeranyl_diphosphate -> NADP+ + Dihydrogeranylgeranyl diphosphate  (chloroplast)
   Genes: ATAre_6_4G34480
   Note: Imported from aragem model, gpr from Uniprot

20. tetrahydrogeranylgeranyl-diphosphate:NADP+ oxidoreductase
   NADPH + H+, proton + Dihydrogeranylgeranyl diphosphate -> NADP+ + Tetrahydrogeranylgeranyl diphosphate  (chloroplast)
   Genes: ATAre_6_4G34480
   Note: Imported from aragem model, gpr from Uniprot

21. phytyl-diphosphate:NADP+ oxidoreductase
   NADPH + Tetrahydrogeranylgeranyl diphosphate -> NADP+ + 2 H+, proton + [PR010401] Phytyl_diphosphate  (chloroplast)
   Genes: ATAre_6_4G34480
   Note: Imported from aragem model, gpr from Uniprot

22. dihydrogeranylgeranyl-diphosphate:NADP+ oxidoreductase
   NADPH + 4 H+, proton + Geranylgeranyl_diphosphate -> NADP+ + Dihydrogeranylgeranyl diphosphate  (chloroplast)
   Genes: ATAre_6_5G26200
   Note: Imported from aragem model, gpr from Uniprot

23. tetrahydrogeranylgeranyl-diphosphate:NADP+ oxidoreductase
   NADPH + H+, proton + Dihydrogeranylgeranyl diphosphate -> NADP+ + Tetrahydrogeranylgeranyl diphosphate  (chloroplast)
   Genes: ATAre_6_5G26200
   Note: Imported from aragem model, gpr from Uniprot

24. phytyl-diphosphate:NADP+ oxidoreductase
   NADPH + Tetrahydrogeranylgeranyl diphosphate -> NADP+ + 2 H+, proton + [PR010401] Phytyl_diphosphate  (chloroplast)
   Genes: ATAre_6_5G26200
   Note: Imported from aragem model, gpr from Uniprot

25. dihydrogeranylgeranyl-diphosphate:NADP+ oxidoreductase
   NADPH + 4 H+, proton + Geranylgeranyl_diphosphate -> NADP+ + Dihydrogeranylgeranyl diphosphate  (chloroplast)
   Genes: ATAre_6_5G52450
   Note: Imported from aragem model, gpr from Uniprot

26. tetrahydrogeranylgeranyl-diphosphate:NADP+ oxidoreductase
   NADPH + H+, proton + Dihydrogeranylgeranyl diphosphate -> NADP+ + Tetrahydrogeranylgeranyl diphosphate  (chloroplast)
   Genes: ATAre_6_5G52450
   Note: Imported from aragem model, gpr from Uniprot

27. phytyl-diphosphate:NADP+ oxidoreductase
   NADPH + Tetrahydrogeranylgeranyl diphosphate -> NADP+ + 2 H+, proton + [PR010401] Phytyl_diphosphate  (chloroplast)
   Genes: ATAre_6_5G52450
   Note: Imported from aragem model, gpr from Uniprot

Genes: ATAre_6_1G12510, ATAre_6_1G24410, ATAre_6_1G31840, ATAre_6_1G66170, ATAre_6_2G13770, ATAre_6_3G26910, ATAre_6_4G34480, ATAre_6_5G26200, ATAre_6_5G52450

Subsystem: MetaCyc:phytyl diphosphate biosynthesis